One subsystem of 1639.993 (emmamglass/PATHGENN), a genome-scale metabolic model of Listeria monocytogenes: 4 reactions and 2 genes.
The model file names no subsystems; reactions are grouped by the subsystem or pathway that their identifiers have in BiGG, VMH, KEGG or MetaCyc, so a group may be only a fragment of its pathway.
Identifiers like lmo:lmo2067 are KEGG genes, often of other species, which seem to stand in for this genome's matching genes.

1. Glycochenodeoxycholate amidohydrolase, EC 3.5.1.24
   Glycochenodeoxycholate + H2O <-> Chenodiol + Glycine  (cytosol)
   Genes: lmo:lmo2067 or cbf:CLI_2250

2. Glycocholate amidohydrolase, EC 3.5.1.24
   Glycocholate + H2O <-> Cholate + Glycine  (cytosol)
   Genes: lmo:lmo2067 or cbf:CLI_2250

3. Taurocholate amidohydrolase, EC 3.5.1.24
   Taurocholate + H2O <-> Taurine + Cholate  (cytosol)
   Genes: lmo:lmo2067 or cbf:CLI_2250

4. chenodeoxycholoyltaurine amidohydrolase, EC 3.5.1.24, 3.5.1.74
   Taurochenodeoxycholate + H2O <-> Taurine + Chenodiol  (cytosol)
   Genes: lmo:lmo2067 or cbf:CLI_2250

Subsystem: Primary bile acid biosynthesis